A KEGG organism pathway
Organism: Enterobacter sp. Crenshaw (Prokaryotes > Bacteria > Enterobacteria > Enterobacter)
Genes are placed on KEGG's reference pathway by orthology. The organism may not use every step.
Only part of this genome's gene assignments is listed here.

[Reactions]
* 2,5-Dichloro-carboxymethylenebut-2-en-4-olide => 2,5-Dichloro-4-oxohex-2-enedioate. 2,5-Dichloro-carboxymethylenebut-2-en-4-olide + H2O <=> 2,5-Dichloro-4-oxohex-2-enedioate (R06835, EC 3.1.1.45). Catalysed by carboxymethylenebutenolidase: NWV12_21040.
* cis-2-Chloro-4-carboxymethylenebut-2-en-1,4-olide => 2-Chloromaleylacetate. cis-2-Chloro-4-carboxymethylenebut-2-en-1,4-olide + H2O <=> 2-Chloromaleylacetate (R05511, EC 3.1.1.45). Catalysed by carboxymethylenebutenolidase: NWV12_21040.
* trans-4-Carboxymethylenebut-2-en-4-olide => 2-Maleylacetate. trans-4-Carboxymethylenebut-2-en-4-olide + H2O <=> 2-Maleylacetate (R06838, EC 3.1.1.45). Catalysed by carboxymethylenebutenolidase: NWV12_21040.
* cis-4-Carboxymethylenebut-2-en-4-olide => 2-Maleylacetate. cis-4-Carboxymethylenebut-2-en-4-olide + H2O <=> 2-Maleylacetate (R03893, EC 3.1.1.45). Catalysed by carboxymethylenebutenolidase: NWV12_21040.
* Protoanemonin => cis-Acetylacrylate. Protoanemonin + H2O <=> cis-Acetylacrylate (R05510, EC 3.1.1.45). Catalysed by carboxymethylenebutenolidase: NWV12_21040.
* 2,3,5-Trichlorodienelactone => 2,3,5-Trichloromaleylacetate. 2,3,5-Trichlorodienelactone + H2O <=> 2,3,5-Trichloromaleylacetate (R09136, EC 3.1.1.45). Catalysed by carboxymethylenebutenolidase: NWV12_21040.

Name of this pathway: Chlorocyclohexane and chlorobenzene degradation - Enterobacter sp. Crenshaw
KEGG pathway entc00361
Class: Metabolism > Xenobiotics biodegradation and metabolism
